Peptide metabolism in Cutibacterium acnes SK187
Subsystem of AGORA2 Cutibacterium acnes SK187, a genome-scale metabolic model of Cutibacterium acnes SK187, version 2.01. It holds 18 reactions and 4 genes.

1. Hydrolysis of L-alanyl-L-aspartate (ALAASP1c), EC 3.4.11.23
   L-alanyl-L-aspartate + Water ⇌ L-alanine + L-aspartate  (cytosol)
   Genes: (HMPREF1034_RS01920 or HMPREF1034_RS07450) or (HMPREF1034_RS02490 or HMPREF1034_RS02485) or (HMPREF1034_RS02485 or HMPREF1034_RS02490)

2. Hydrolysis of L-alanyl-L-glutamine (ALAGLN1c), EC 3.4.11.23
   L-alanyl-L-glutamine + Water ⇌ L-alanine + L-glutamine  (cytosol)
   Genes: (HMPREF1034_RS01920 or HMPREF1034_RS07450) or (HMPREF1034_RS02490 or HMPREF1034_RS02485) or (HMPREF1034_RS02490 or HMPREF1034_RS02485)

3. Hydrolysis of L-alanyl-L-glutamate (ALAGLU1c), EC 3.4.11.23
   L-alanyl-L-glutamate + Water ⇌ L-alanine + L-glutamate  (cytosol)
   Genes: (HMPREF1034_RS07450 or HMPREF1034_RS01920) or (HMPREF1034_RS02490 or HMPREF1034_RS02485) or (HMPREF1034_RS02485 or HMPREF1034_RS02490)

4. Hydrolysis of L-alanylglycine (ALAGLY1c), EC 3.4.11.23
   L-alanylglycine + Water ⇌ L-alanine + Glycine  (cytosol)
   Genes: (HMPREF1034_RS01920 or HMPREF1034_RS07450) or (HMPREF1034_RS02490 or HMPREF1034_RS02485) or (HMPREF1034_RS02485 or HMPREF1034_RS02490)

5. Hydrolysis of L-alanyl-L-histidine (ALAHIS1c), EC 3.4.11.23
   L-alanyl-L-histidine + Water ⇌ L-alanine + L-histidine  (cytosol)
   Genes: (HMPREF1034_RS01920 or HMPREF1034_RS07450) or (HMPREF1034_RS02490 or HMPREF1034_RS02485) or (HMPREF1034_RS02485 or HMPREF1034_RS02490)

6. Hydrolysis of L-alanyl-L-leucine (ALALEU1c), EC 3.4.11.23
   L-alanyl-L-leucine + Water ⇌ L-alanine + L-leucine  (cytosol)
   Genes: (HMPREF1034_RS07450 or HMPREF1034_RS01920) or (HMPREF1034_RS02485 or HMPREF1034_RS02490) or (HMPREF1034_RS02490 or HMPREF1034_RS02485)

7. Hydrolysis of L-alanyl-L-threonine (ALATHR1c), EC 3.4.11.23
   L-alanyl-L-threonine + Water ⇌ L-alanine + L-threonine  (cytosol)
   Genes: (HMPREF1034_RS07450 or HMPREF1034_RS01920) or (HMPREF1034_RS02490 or HMPREF1034_RS02485) or (HMPREF1034_RS02490 or HMPREF1034_RS02485)

8. Hydrolysis of L-methionyl-L-alanine (METALA1c), EC 3.4.11.23
   Water + L-methionyl-L-alanine ⇌ L-alanine + L-methionine  (cytosol)
   Genes: (HMPREF1034_RS07450 or HMPREF1034_RS01920) or (HMPREF1034_RS02485 or HMPREF1034_RS02490) or (HMPREF1034_RS02485 or HMPREF1034_RS02490)

9. Hydrolysis of Glycyl-L-methionine (GLYMET1c), EC 3.4.11.23
   Glycyl-L-methionine + Water ⇌ Glycine + L-methionine  (cytosol)
   Genes: (HMPREF1034_RS07450 or HMPREF1034_RS01920) or (HMPREF1034_RS02490 or HMPREF1034_RS02485) or (HMPREF1034_RS02485 or HMPREF1034_RS02490)

10. Hydrolysis of Glycyl-L-asparagine (GLYASN1c), EC 3.4.11.23
   Glycyl-L-asparagine + Water ⇌ L-asparagine + Glycine  (cytosol)
   Genes: (HMPREF1034_RS07450 or HMPREF1034_RS01920) or (HMPREF1034_RS02485 or HMPREF1034_RS02490) or (HMPREF1034_RS02485 or HMPREF1034_RS02490)

11. Hydrolysis of Glycyl-L-aspartate (GLYASP1c), EC 3.4.11.23
   Glycyl-L-aspartate + Water ⇌ L-aspartate + Glycine  (cytosol)
   Genes: (HMPREF1034_RS01920 or HMPREF1034_RS07450) or (HMPREF1034_RS02490 or HMPREF1034_RS02485) or (HMPREF1034_RS02490 or HMPREF1034_RS02485)

12. Hydrolysis of Glycyl-L-glutamine (GLYGLN1c), EC 3.4.11.23
   Glycyl-L-glutamine + Water ⇌ L-glutamine + Glycine  (cytosol)
   Genes: (HMPREF1034_RS07450 or HMPREF1034_RS01920) or (HMPREF1034_RS02485 or HMPREF1034_RS02490) or (HMPREF1034_RS02485 or HMPREF1034_RS02490)

13. Hydrolysis of Glycyl-L-glutamate (GLYGLU1c), EC 3.4.11.23
   Glycyl-L-glutamate + Water ⇌ L-glutamate + Glycine  (cytosol)
   Genes: (HMPREF1034_RS07450 or HMPREF1034_RS01920) or (HMPREF1034_RS02490 or HMPREF1034_RS02485) or (HMPREF1034_RS02485 or HMPREF1034_RS02490)

14. Hydrolysis of Glycylleucine (GLYLEUHYDROc), EC 3.4.11.2
   Glycylleucine + Water ⇌ Glycine + L-leucine  (cytosol)
   Genes: (HMPREF1034_RS07450 or HMPREF1034_RS01920) or (HMPREF1034_RS02490 or HMPREF1034_RS02485) or (HMPREF1034_RS02485 or HMPREF1034_RS02490)

15. Hydrolysis of Glycylphenylalanine (GLYPHEHYc), EC 3.4.11.2
   Glycylphenylalanine + Water ⇌ Glycine + L-phenylalanine  (cytosol)
   Genes: (HMPREF1034_RS01920 or HMPREF1034_RS07450) or (HMPREF1034_RS02485 or HMPREF1034_RS02490) or (HMPREF1034_RS02490 or HMPREF1034_RS02485)

16. Hydrolysis of Prolylglycine (GLYPROPRO1c), EC 3.4.13.18
   Glycylproline + Water ⇌ Glycine + L-proline  (cytosol)
   Genes: (HMPREF1034_RS07450 or HMPREF1034_RS01920) or (HMPREF1034_RS02490 or HMPREF1034_RS02485) or (HMPREF1034_RS02485 or HMPREF1034_RS02490)

17. Hydrolysis of Glycyl-L-tyrosine (GLYTYR1c), EC 3.4.11.23
   Glycyl-L-tyrosine + Water ⇌ Glycine + L-tyrosine  (cytosol)
   Genes: (HMPREF1034_RS01920 or HMPREF1034_RS07450) or (HMPREF1034_RS02485 or HMPREF1034_RS02490) or (HMPREF1034_RS02485 or HMPREF1034_RS02490)

18. Gly-Cys aminopeptidase (AMPTASEGC)
   Gly-Cys + Water → L-cysteine + Glycine  (cytosol)
   Genes: (HMPREF1034_RS01920 or HMPREF1034_RS07450) or (HMPREF1034_RS02490 or HMPREF1034_RS02485) or (HMPREF1034_RS02485 or HMPREF1034_RS02490)